One subsystem of SRR9274673.asm1 (Gibbons-Lab/2021_microbiome_course_data), a genome-scale metabolic model of an organism or community that the file does not name: 3 reactions and 3 genes.
The model file names no subsystems; reactions are grouped by the subsystem or pathway that their identifiers have in BiGG, VMH, KEGG or MetaCyc, so a group may be only a fragment of its pathway.

reaction | equation | compartment | EC | gene rule | PMID
Acetolactate synthase (step 2) | 2-(alpha-Hydroxyethyl)thiamine diphosphate + Pyruvate -> (S)-2-Acetolactate + Thiamine diphosphate | cytosol | - | k141_38_63 or k141_54_60 | -
Ketol-acid reductoisomerase | (S)-2-Aceto-2-hydroxybutanoate -> (R)-3-Hydroxy-3-methyl-2-oxopentanoate | cytosol | - | k141_54_63 | -
Ketol-acid reductoisomerase, (R)-2,3-Dihydroxy-3-methylpentanoate forming | (R)-3-Hydroxy-3-methyl-2-oxopentanoate + H+ + NADPH -> (R)-2,3-Dihydroxy-3-methylpentanoate + NADP+ | cytosol | - | k141_54_63 | -

Subsystem: Amino acid metabolism: Valine, Leucine and Isoleucine biosynthesis